Pathway: Peroxisome - Streptococcus pneumoniae 670-6B (serotype 6B)
KEGG pathway snb04146
Organism: Streptococcus pneumoniae 670-6B (serotype 6B) (Prokaryotes > Bacteria > Bacilli > Streptococcus)
Genes are placed on KEGG's reference pathway by orthology. The organism may not use every step.
Class: Cellular Processes > Transport and catabolism

[Genes]
- mvk (SP670_0449): mevalonate kinase [K00869; EC 2.7.1.36]
- SP670_1560: superoxide dismutase [K04564; EC 1.15.1.1]
